Path2Models BMID000000141668: Polyketide sugar unit biosynthesis
Organism: Cellulophaga algicola (strain DSM 14237 / IC166 / ACAM 630)
4 reactions and 13 genes.
The model assigns no subsystems; reactions are grouped by the KEGG pathway of their KEGG reaction, so a group may be only a fragment of its pathway. Arrows are two-way because the pipeline did not curate directions.

1. dTDP-6-deoxy-L-talose:NADP+ 4-oxidoreductase (MNXR19172_i), EC 1.1.1.133, 1.1.1.134
   H(+) + dTDP-4-dehydro-6-deoxy-L-mannose(2-) + NADPH ⇌ NADP(+) + dTDP-6-deoxy-beta-L-mannose  (intracellular)
   Genes: Celal_1581 or Celal_2912 or MetaCyc_GHJ1_1604_MONOMER or MetaCyc_GHJ1_2964_MONOMER

2. dTDP-4-dehydro-6-deoxy-D-glucose 3,5-epimerase (MNXR20325_i), EC 5.1.3.13
   dTDP-4-dehydro-6-deoxy-L-mannose(2-) ⇌ dTDP-4-dehydro-6-deoxy-alpha-D-glucose  (intracellular)
   Genes: Celal_1582 or MetaCyc_GHJ1_1605_MONOMER

3. dTDPglucose 4,6-hydro-lyase (MNXR5009_i), EC 4.2.1.46
   H2O + dTDP-4-dehydro-6-deoxy-alpha-D-glucose ⇌ dTDP-alpha-D-glucose  (intracellular)
   Genes: Celal_1570 or Celal_1584 or MetaCyc_GHJ1_1598_MONOMER or MetaCyc_GHJ1_1607_MONOMER

4. dTTP:alpha-D-glucose-1-phosphate thymidylyltransferase (MNXR31449_i), EC 2.7.7.24, 2.7.7.33
   H(+) + diphosphate(3-) + dTDP-alpha-D-glucose ⇌ H(+) + dTTP(3-) + alpha-D-glucose 1-phosphate(2-)  (intracellular)
   Genes: Celal_1532 or Celal_1583 or MetaCyc_GHJ1_1606_MONOMER